Pathway: Streptomycin biosynthesis - Citrobacter sp. CFNIH10
KEGG pathway cir00521
Organism: Citrobacter sp. CFNIH10 (Prokaryotes > Bacteria > Enterobacteria > Citrobacter)
Genes are placed on KEGG's reference pathway by orthology. The organism may not use every step.
Class: Metabolism > Biosynthesis of other secondary metabolites

Streptomycin is an aminocyclitol-aminoglycoside antibiotic produced by Streptomyces griseus. Streptomycin consists of aminocyclitol (streptidine), 6-deoxyhexose (streptose), and N-methyl-L-glucosamine moieties, which are formed by independent biosynthetic pathways. All of the moieties are derived from D-glucose. The streptidine moiety is synthesized via myo-inositol, which is then oxidized at C-1 and transaminated to give scyllo-inosamine. After phosphorylation, the compound is transamidinated by arginine. The same procedure is repeated at the C-3 position. The streptose moiety is made from D-glucose via a dTDP-glucose pathway. The exact biosynthetic route for the N-methyl-L-glucosamine moiety is unknown, though the biosynthetic gene cluster have been proposed.

## dTDP-L-Rha biosynthesis, Glc-1P => dTDP-L-Rha (module M00793, partly present)
(1) D-Glucose 1-phosphate => dTDP-glucose. dTTP + D-Glucose 1-phosphate <=> Diphosphate + dTDP-glucose (R02328, EC 2.7.7.24). Catalysed by glucose-1-phosphate thymidylyltransferase: rfbA (C2U53_10155).
(2) dTDP-glucose => dTDP-4-oxo-6-deoxy-D-glucose. dTDP-glucose <=> dTDP-4-oxo-6-deoxy-D-glucose + H2O (R06513, EC 4.2.1.46). Catalysed by dTDP-glucose 4,6-dehydratase: C2U53_10150.
(3) dTDP-4-oxo-6-deoxy-D-glucose => dTDP-4-dehydro-beta-L-rhamnose. Reaction R06514. No gene is listed for this step.
(4) dTDP-4-dehydro-beta-L-rhamnose => dTDP-L-rhamnose. Reaction R02777. No gene is listed for this step.

## Further reactions
D-Glucose 1-phosphate <=> D-Glucose 6-phosphate (R08639, EC 5.4.2.2). Catalysed by phosphoglucomutase: C2U53_01415, C2U53_16980.
1D-myo-Inositol 3-phosphate => myo-Inositol. 1D-myo-Inositol 3-phosphate + H2O <=> myo-Inositol + Orthophosphate (R01187, EC 3.1.3.25). Catalysed by myo-inositol-1(or 4)-monophosphatase: C2U53_28985.
D-Glucose => D-Glucose 6-phosphate. ATP + D-Glucose <=> ADP + D-Glucose 6-phosphate (R00299, EC 2.7.1.2). Catalysed by glucokinase: C2U53_28220.
